One subsystem of bin78.mdl (vicru93/Community-scale-metabolic-modelling-in-AD), a genome-scale metabolic model of an organism or community that the file does not name: 9 reactions and 7 genes.
The model file names no subsystems; reactions are grouped by the subsystem or pathway that their identifiers have in BiGG, VMH, KEGG or MetaCyc, so a group may be only a fragment of its pathway.

1. D-ribulose 5-phosphate formate-lyase (L-3,4-dihydroxybutan-2-one 4-phosphate-forming), EC 4.1.99.12
   D-Ribulose5-phosphate → Formate + H+ + 3-4-dihydroxy-2-butanone4-phosphate  (cytosol)
   Genes: bin78.fa_assembly.RAST.CDS.867
   Rhea 18460, 18458; KEGG R07281; MetaNetX MNXR97178

2. 5-amino-6-(D-ribitylamino)uracil butanedionetransferase, EC 2.5.1.78
   4--1-D-Ribitylamino-5-aminouracil + 3-4-dihydroxy-2-butanone4-phosphate → 2 H2O + Phosphate + H+ + 6-7-Dimethyl-8--1-D-ribityllumazine  (cytosol)
   Genes: bin78.fa_assembly.RAST.CDS.868_mRNA and bin78.fa_assembly.RAST.CDS.868
   Rhea 26155; KEGG R04457; MetaNetX MNXR97501

3. 6,7-Dimethyl-8-(1-D-ribityl)lumazine:6,7-dimethyl-8-(1-D-ribityl)lumazine 2,3-butanediyltransferase, EC 2.5.1.9
   H+ + 2 6-7-Dimethyl-8--1-D-ribityllumazine → Riboflavin + 4--1-D-Ribitylamino-5-aminouracil  (cytosol)
   Genes: bin78.fa_assembly.RAST.CDS.866_mRNA and bin78.fa_assembly.RAST.CDS.866
   Rhea 20773, 20775; KEGG R00066; MetaNetX MNXR103430

4. ATP:riboflavin 5'-phosphotransferase, EC 2.7.1.26
   ATP + Riboflavin ⇌ ADP + FMN + H+  (cytosol)
   Genes: bin78.fa_assembly.RAST.CDS.322
   Rhea 14360, 14358; KEGG R00549; MetaNetX MNXR103429

5. ATP:FMN adenylyltransferase, EC 2.7.7.2
   ATP + FMN → PPi + FAD  (cytosol)
   Genes: bin78.fa_assembly.RAST.CDS.322
   Rhea 17238, 17240; KEGG R00161; MetaNetX MNXR95501

6. GTP 7,8-8,9-dihydrolase (diphosphate-forming), EC 3.5.4.25
   3 H2O + GTP → PPi + Formate + 3 H+ + 2,5-Diamino-6-(5'-phosphoribosylamino)-4-pyrimidineone  (cytosol)
   Genes: bin78.fa_assembly.RAST.CDS.867
   Rhea 24899, 23707; KEGG R00425; MetaNetX MNXR141834, MNXR100455

7. 2,5-Diamino-6-hydroxy-4-(5-phosphoribosylamino)-pyrimidine 2-aminohydrolase, EC 3.5.4.26
   H2O + H+ + 2,5-Diamino-6-(5'-phosphoribosylamino)-4-pyrimidineone → NH3 + 5-Amino-6--5-phosphoribosylaminouracil  (cytosol)
   Genes: bin78.fa_assembly.RAST.CDS.865
   Rhea 21869, 21871; KEGG R03459; MetaNetX MNXR141996, MNXR97435

8. 5-amino-6-(5-phosphoribitylamino)uracil:NADP+ 1'-oxidoreductase, EC 1.1.1.193
   NADP + 5-Amino-6--5-phosphoribitylaminouracil ⇌ NADPH + H+ + 5-Amino-6--5-phosphoribosylaminouracil  (cytosol)
   Genes: bin78.fa_assembly.RAST.CDS.865
   Rhea 17847, 17848; KEGG R03458; MetaNetX MNXR95898

9. 2,5-diamino-6-ribitylamino-4(3H)-pyrimidinone 5'-phosphate deaminase, EC 3.5.4.-
   H2O + H+ + 2,5-diamino-6-ribitylamino-4(3H)-pyrimidinone 5'-phosphate → NH3 + 5-Amino-6--5-phosphoribitylaminouracil  (cytosol)
   Genes: bin78.fa_assembly.RAST.CDS.865
   KEGG R09377; MetaNetX MNXR112805, MNXR142381

Genes: bin78.fa_assembly.RAST.CDS.867, bin78.fa_assembly.RAST.CDS.322, bin78.fa_assembly.RAST.CDS.868_mRNA, bin78.fa_assembly.RAST.CDS.868, bin78.fa_assembly.RAST.CDS.866_mRNA, bin78.fa_assembly.RAST.CDS.866, bin78.fa_assembly.RAST.CDS.865

Subsystem: Riboflavin metabolism